One subsystem of Path2Models BMID000000140364, a genome-scale metabolic model of Actinobacillus succinogenes (strain ATCC 55618 / 130Z): 3 reactions and 4 genes.
The model assigns no subsystems; reactions are grouped by the KEGG pathway of their KEGG reaction, so a group may be only a fragment of its pathway. Arrows are two-way because the pipeline did not curate directions.

1. R05351, EC 1.1.1.-
   H(+) + NADH(2-) + acetyl-CoA(4-) <-> CoA + oxirane + NAD(+)  (intracellular)
   Genes: Asuc_1136

2. trans-3-Chloro-2-propene-1-ol:NAD+ oxidoreductase, EC 1.1.1.1
   H(+) + NADH(2-) + trans-3-Chloroallyl aldehyde <-> 3-chloroprop-2-en-1-ol + NAD(+)  (intracellular)
   Genes: Asuc_0067 or Asuc_0403 or Asuc_0591

3. cis-3-chloro-2-propene-1-ol:NAD+ oxidoreductase, EC 1.1.1.1
   H(+) + NADH(2-) + cis-3-Chloroallyl aldehyde <-> cis-3-chloroprop-2-en-1-ol + NAD(+)  (intracellular)
   Genes: Asuc_0067 or Asuc_0403 or Asuc_0591

Subsystem: Chloroalkane and chloroalkene degradation